One subsystem of AGORA2 Salmonella enterica subsp enterica serovar Enteritidis str CDC 2010K 1455, a genome-scale metabolic model of Salmonella enterica subsp enterica serovar Enteritidis str CDC 2010K 1455, version 2.01: 404 reactions (part 2 of 2).

200. Gly-Cys diffusion extracellular to periplasm
   Gly-Cys [extracellular space] ⇌ Gly-Cys [periplasm]

201. Gly-Cys ABC transporter, periplasmatic
   ATP [cytosol] + Gly-Cys [periplasm] + H2O [cytosol] → ADP [cytosol] + Gly-Cys [cytosol] + H+ [cytosol] + phosphate [cytosol]

202. Glycerol diffusion extracellular to periplasm
   Glycerol [extracellular space] ⇌ Glycerol [periplasm]

203. Glycerol Transport via Channel, periplasmatic
   Glycerol [cytosol] ⇌ Glycerol [periplasm]

204. Glycyl-L-glutamine diffusion extracellular to periplasm
   Glycyl-L-glutamine [extracellular space] ⇌ Glycyl-L-glutamine [periplasm]

205. Glycyl-L-glutamine transport via ABC system, periplasmatic
   ATP [cytosol] + Glycyl-L-glutamine [periplasm] + H2O [cytosol] → ADP [cytosol] + Glycyl-L-glutamine [cytosol] + H+ [cytosol] + phosphate [cytosol]

206. Glycyl-L-glutamate diffusion extracellular to periplasm
   Glycyl-L-glutamate [extracellular space] ⇌ Glycyl-L-glutamate [periplasm]

207. Glycyl-L-glutamate transport via ABC system, periplasmatic
   ATP [cytosol] + Glycyl-L-glutamate [periplasm] + H2O [cytosol] → ADP [cytosol] + Glycyl-L-glutamate [cytosol] + H+ [cytosol] + phosphate [cytosol]

208. Glycylleucine diffusion extracellular to periplasm
   Glycylleucine [extracellular space] ⇌ Glycylleucine [periplasm]

209. Transport of Glycylleucine by the Apical Pept1 Amino Acid Transporters, periplasmatic
   Glycylleucine [periplasm] + H+ [periplasm] → Glycylleucine [cytosol] + H+ [cytosol]

210. Glycyl-L-methionine diffusion extracellular to periplasm
   Glycyl-L-methionine [extracellular space] ⇌ Glycyl-L-methionine [periplasm]

211. Glycyl-L-methionine transport via ABC system, periplasmatic
   ATP [cytosol] + Glycyl-L-methionine [periplasm] + H2O [cytosol] → ADP [cytosol] + Glycyl-L-methionine [cytosol] + H+ [cytosol] + phosphate [cytosol]

212. Glycylphenylalanine diffusion extracellular to periplasm
   Glycylphenylalanine [extracellular space] ⇌ Glycylphenylalanine [periplasm]

213. Glycyl-L-phenylalanine transport via ABC system, periplasmatic
   ATP [cytosol] + Glycylphenylalanine [periplasm] + H2O [cytosol] → ADP [cytosol] + Glycylphenylalanine [cytosol] + H+ [cytosol] + phosphate [cytosol]

214. Glycylproline diffusion extracellular to periplasm
   Glycylproline [extracellular space] ⇌ Glycylproline [periplasm]

215. Glycyl-L-proline transport via ABC system, periplasmatic
   ATP [cytosol] + Glycylproline [periplasm] + H2O [cytosol] → ADP [cytosol] + Glycylproline [cytosol] + H+ [cytosol] + phosphate [cytosol]

216. Glycyl-L-tyrosine diffusion extracellular to periplasm
   Glycyl-L-tyrosine [extracellular space] ⇌ Glycyl-L-tyrosine [periplasm]

217. Glycyl-L-tyrosine transport via ABC system, periplasmatic
   ATP [cytosol] + Glycyl-L-tyrosine [periplasm] + H2O [cytosol] → ADP [cytosol] + Glycyl-L-tyrosine [cytosol] + H+ [cytosol] + phosphate [cytosol]

218. Glycine diffusion extracellular to periplasm
   Glycine [extracellular space] ⇌ Glycine [periplasm]

219. Glycine Reversible Transport via Proton Symport, periplasmatic
   Glycine [periplasm] + H+ [periplasm] ⇌ Glycine [cytosol] + H+ [cytosol]

220. Water diffusion extracellular to periplasm
   H2O [extracellular space] ⇌ H2O [periplasm]

221. H2O Transport via Diffusion, periplasmatic
   H2O [periplasm] ⇌ H2O [cytosol]

222. Hydrogen sulfide diffusion extracellular to periplasm
   Hydrogen sulfide [extracellular space] ⇌ Hydrogen sulfide [periplasm]

223. h2s transport (diffusion), periplasmatic
   Hydrogen sulfide [periplasm] ⇌ Hydrogen sulfide [cytosol]

224. Hexadecanoate (n-C16:0) diffusion extracellular to periplasm
   Hexadecanoate (n-C16:0) [extracellular space] ⇌ Hexadecanoate (n-C16:0) [periplasm]

225. Hexadecanoate transport via proton symport, periplasmatic
   H+ [periplasm] + Hexadecanoate (n-C16:0) [periplasm] → H+ [cytosol] + Hexadecanoate (n-C16:0) [cytosol]

226. Mercury (Hg+2) ABC transporter, periplasmatic
   ATP [cytosol] + H2O [cytosol] + Hg2+ [cytosol] → ADP [cytosol] + H+ [cytosol] + Hg2+ [periplasm] + phosphate [cytosol]

227. Hg2+ diffusion extracellular to periplasm
   Hg2+ [extracellular space] ⇌ Hg2+ [periplasm]

228. L-histidine diffusion extracellular to periplasm
   L-histidine [extracellular space] ⇌ L-histidine [periplasm]

229. Transport of L-Histidine by Y+ Transporter, periplasmatic
   L-histidine [cytosol] ⇌ L-histidine [periplasm]

230. L-histidine transport via ABC system, periplasmatic, EC 3.6.3.21
   ATP [cytosol] + H2O [cytosol] + L-histidine [periplasm] → ADP [cytosol] + H+ [cytosol] + L-histidine [cytosol] + phosphate [cytosol]

231. L histidine transport in via proton symport, periplasmatic
   H+ [periplasm] + L-histidine [periplasm] → H+ [cytosol] + L-histidine [cytosol]

232. Hypoxanthine diffusion extracellular to periplasm
   Hypoxanthine [extracellular space] ⇌ Hypoxanthine [periplasm]

233. Hypoxanthine Transport, periplasmatic
   Hypoxanthine [periplasm] ⇌ Hypoxanthine [cytosol]

234. proton diffusion extracellular to periplasm
   H+ [extracellular space] ⇌ H+ [periplasm]

235. L-isoleucine diffusion extracellular to periplasm
   L-isoleucine [extracellular space] ⇌ L-isoleucine [periplasm]

236. L-isoleucine transport via ABC system, periplasmatic
   ATP [cytosol] + H2O [cytosol] + L-isoleucine [periplasm] → ADP [cytosol] + H+ [cytosol] + L-isoleucine [cytosol] + phosphate [cytosol]

237. L-isoleucine reversible transport via proton symport, periplasmatic
   H+ [periplasm] + L-isoleucine [periplasm] ⇌ H+ [cytosol] + L-isoleucine [cytosol]

238. Isoniazid diffusion extracellular to periplasm
   Isoniazid [extracellular space] ⇌ Isoniazid [periplasm]

239. Isoniazid permease, periplasmatic
   Isoniazid [periplasm] ⇌ Isoniazid [cytosol]

240. potassium diffusion extracellular to periplasm
   potassium [extracellular space] ⇌ potassium [periplasm]

241. potassium transport via uniport reversible (facilitated diffusion), periplasmatic
   potassium [periplasm] ⇌ potassium [cytosol]

242. potassium proton antiporter irreversible, periplasmatic
   H+ [periplasm] + potassium [cytosol] → H+ [cytosol] + potassium [periplasm]

243. D-lactate diffusion extracellular to periplasm
   D-lactate [extracellular space] ⇌ D-lactate [periplasm]

244. D-Lactate Transport via Proton Symport, periplasmatic
   H+ [periplasm] + D-lactate [periplasm] ⇌ H+ [cytosol] + D-lactate [cytosol]

245. L-lactate diffusion extracellular to periplasm
   L-lactate [extracellular space] ⇌ L-lactate [periplasm]

246. L-Lactate Reversible Transport via Proton Symport, periplasmatic
   H+ [periplasm] + L-lactate [periplasm] ⇌ H+ [cytosol] + L-lactate [cytosol]

247. L-leucine diffusion extracellular to periplasm
   L-leucine [extracellular space] ⇌ L-leucine [periplasm]

248. L-leucine transport via ABC system, periplasmatic
   ATP [cytosol] + H2O [cytosol] + L-leucine [periplasm] → ADP [cytosol] + H+ [cytosol] + L-leucine [cytosol] + phosphate [cytosol]

249. L-leucine reversible transport via proton symport, periplasmatic
   H+ [periplasm] + L-leucine [periplasm] ⇌ H+ [cytosol] + L-leucine [cytosol]

250. Maltohexaose diffusion extracellular to periplasm
   Maltohexaose [extracellular space] ⇌ Maltohexaose [periplasm]

251. maltohexaose transport via ABC system, periplasmatic
   ATP [cytosol] + H2O [cytosol] + Maltohexaose [periplasm] → ADP [cytosol] + H+ [cytosol] + Maltohexaose [cytosol] + phosphate [cytosol]

252. maltotriose diffusion extracellular to periplasm
   maltotriose [extracellular space] ⇌ maltotriose [periplasm]

253. Maltotriose transport via ABC system, periplasmatic, EC 3.6.3
   ATP [cytosol] + H2O [cytosol] + maltotriose [periplasm] → ADP [cytosol] + H+ [cytosol] + maltotriose [cytosol] + phosphate [cytosol]

254. Maltose diffusion extracellular to periplasm
   Maltose [extracellular space] ⇌ Maltose [periplasm]

255. maltose transport via ABC system, periplasmatic, EC 3.6.3.19
   ATP [cytosol] + H2O [cytosol] + Maltose [periplasm] → ADP [cytosol] + H+ [cytosol] + Maltose [cytosol] + phosphate [cytosol]

256. maltose transport via PEP:Pyr PTS, periplasmatic
   Maltose [periplasm] + Phosphoenolpyruvate [cytosol] → Maltose 6-phosphate [cytosol] + Pyruvate [cytosol]

257. (S)-malate(2-) diffusion extracellular to periplasm
   L-malate [extracellular space] ⇌ L-malate [periplasm]

258. na1[c]/malate symporter, periplasmatic
   L-malate [periplasm] + Sodium [periplasm] ⇌ L-malate [cytosol] + Sodium [cytosol]

259. L-malate reversible transport via proton symport, periplasmatic
   H+ [periplasm] + L-malate [periplasm] ⇌ H+ [cytosol] + L-malate [cytosol]

260. Malate transport via proton symport (2 H), periplasmatic
   2 H+ [periplasm] + L-malate [periplasm] → 2 H+ [cytosol] + L-malate [cytosol]

261. D-Mannose 6-phosphate diffusion extracellular to periplasm
   D-Mannose 6-phosphate [extracellular space] ⇌ D-Mannose 6-phosphate [periplasm]

262. Mannose-6-phosphate transport via phosphate antiport, periplasmatic
   D-Mannose 6-phosphate [periplasm] + 2 phosphate [cytosol] → D-Mannose 6-phosphate [cytosol] + 2 phosphate [periplasm]

263. mannotriose (beta-1,4) diffusion extracellular to periplasm
   mannotriose (beta-1,4) [extracellular space] ⇌ mannotriose (beta-1,4) [periplasm]

264. mannotriose transport via ABC transporter, periplasmatic
   ATP [cytosol] + H2O [cytosol] + mannotriose (beta-1,4) [periplasm] → ADP [cytosol] + H+ [cytosol] + mannotriose (beta-1,4) [cytosol] + phosphate [cytosol]

265. D-Mannose diffusion extracellular to periplasm
   D-Mannose [extracellular space] ⇌ D-Mannose [periplasm]

266. mannose transport via ABC transporter, periplasmatic
   ATP [cytosol] + H2O [cytosol] + D-Mannose [periplasm] → ADP [cytosol] + H+ [cytosol] + D-Mannose [cytosol] + phosphate [cytosol]

267. D-mannose transport via PEP:Pyr PTS, periplasmatic
   D-Mannose [periplasm] + Phosphoenolpyruvate [cytosol] → D-Mannose 6-phosphate [cytosol] + Pyruvate [cytosol]

268. Melibiose diffusion extracellular to periplasm
   Melibiose [extracellular space] ⇌ Melibiose [periplasm]

269. melibiose transport via ABC system (import), periplasmatic
   ATP [cytosol] + H2O [cytosol] + Melibiose [periplasm] → ADP [cytosol] + H+ [cytosol] + Melibiose [cytosol] + phosphate [cytosol]

270. Melibiose transport in via symport, reversible, periplasmatic
   H+ [periplasm] + Melibiose [periplasm] ⇌ H+ [cytosol] + Melibiose [cytosol]

271. methanol diffusion extracellular to periplasm
   methanol [extracellular space] ⇌ methanol [periplasm]

272. Methanol Diffusion, periplasmatic
   methanol [periplasm] ⇌ methanol [cytosol]

273. L-methionyl-L-alanine diffusion extracellular to periplasm
   L-methionyl-L-alanine [extracellular space] ⇌ L-methionyl-L-alanine [periplasm]

274. L-methionyl-L-alanine transport via ABC system, periplasmatic
   ATP [cytosol] + H2O [cytosol] + L-methionyl-L-alanine [periplasm] → ADP [cytosol] + H+ [cytosol] + L-methionyl-L-alanine [cytosol] + phosphate [cytosol]

275. L-methionine-R-sulfoxide diffusion extracellular to periplasm
   L-methionine-R-sulfoxide [extracellular space] ⇌ L-methionine-R-sulfoxide [periplasm]

276. L-methionine R-oxide transport via ABC system, periplasmatic
   ATP [cytosol] + H2O [cytosol] + L-methionine-R-sulfoxide [periplasm] → ADP [cytosol] + H+ [cytosol] + L-methionine-R-sulfoxide [cytosol] + phosphate [cytosol]

277. L-Methionine Sulfoxide diffusion extracellular to periplasm
   L-Methionine Sulfoxide [extracellular space] ⇌ L-Methionine Sulfoxide [periplasm]

278. L-methionine S-oxide transport via ABC system, periplasmatic
   ATP [cytosol] + H2O [cytosol] + L-Methionine Sulfoxide [periplasm] → ADP [cytosol] + H+ [cytosol] + L-Methionine Sulfoxide [cytosol] + phosphate [cytosol]

279. D-Methionine diffusion extracellular to periplasm
   D-Methionine [extracellular space] ⇌ D-Methionine [periplasm]

280. D-methionine transport via ABC system, periplasmatic
   ATP [cytosol] + H2O [cytosol] + D-Methionine [periplasm] → ADP [cytosol] + H+ [cytosol] + D-Methionine [cytosol] + phosphate [cytosol]

281. L-methionine diffusion extracellular to periplasm
   L-methionine [extracellular space] ⇌ L-methionine [periplasm]

282. L-methionine transport via ABC system, periplasmatic
   ATP [cytosol] + H2O [cytosol] + L-methionine [periplasm] → ADP [cytosol] + H+ [cytosol] + L-methionine [cytosol] + phosphate [cytosol]

283. magnesium diffusion extracellular to periplasm
   magnesium [extracellular space] ⇌ magnesium [periplasm]

284. magnesium transport via ABC system, periplasmatic
   ATP [cytosol] + H2O [cytosol] + magnesium [periplasm] → ADP [cytosol] + H+ [cytosol] + magnesium [cytosol] + phosphate [cytosol]

285. magnesium transport in/out via permease (no H+), periplasmatic
   magnesium [cytosol] ⇌ magnesium [periplasm]

286. Menaquinone Secretion/ Uptake (Menaquinone 8), periplasmatic
   Menaquinone 8 [cytosol] ⇌ Menaquinone 8 [periplasm]

287. Menaquinone 8 diffusion extracellular to periplasm
   Menaquinone 8 [extracellular space] ⇌ Menaquinone 8 [periplasm]

288. Mn2+ diffusion extracellular to periplasm
   Mn2+ [extracellular space] ⇌ Mn2+ [periplasm]

289. manganese transport via ABC system, periplasmatic
   ATP [cytosol] + H2O [cytosol] + Mn2+ [periplasm] → ADP [cytosol] + H+ [cytosol] + Mn2+ [cytosol] + phosphate [cytosol]

290. manganese transport in via proton symport, periplasmatic
   H+ [periplasm] + Mn2+ [periplasm] → H+ [cytosol] + Mn2+ [cytosol]

291. D-Mannitol diffusion extracellular to periplasm
   D-Mannitol [extracellular space] ⇌ D-Mannitol [periplasm]

292. mannitol transport via PEP:Pyr PTS, periplasmatic
   D-Mannitol [periplasm] + Phosphoenolpyruvate [cytosol] → D-Mannitol 1-phosphate [cytosol] + Pyruvate [cytosol]

293. Sodium diffusion extracellular to periplasm
   Sodium [extracellular space] ⇌ Sodium [periplasm]

294. sodium transport out via proton antiport, periplasmatic
   H+ [periplasm] + Sodium [cytosol] → H+ [cytosol] + Sodium [periplasm]

295. Nitrosochloramphenicol diffusion extracellular to periplasm
   Nitrosochloramphenicol [extracellular space] ⇌ Nitrosochloramphenicol [periplasm]

296. Transport of Ammonium ion, periplasmatic
   Ammonium [periplasm] ⇌ Ammonium [cytosol]

297. Ammonium diffusion extracellular to periplasm
   Ammonium [extracellular space] ⇌ Ammonium [periplasm]

298. nickel diffusion extracellular to periplasm
   nickel [extracellular space] ⇌ nickel [periplasm]

299. nickel transport via ABC system, periplasmatic
   ATP [cytosol] + H2O [cytosol] + nickel [periplasm] → ADP [cytosol] + H+ [cytosol] + nickel [cytosol] + phosphate [cytosol]

300. NMN diffusion extracellular to periplasm
   NMN [extracellular space] ⇌ NMN [periplasm]

301. NMN permease, periplasmatic
   NMN [periplasm] → NMN [cytosol]

302. Nitrite diffusion extracellular to periplasm
   Nitrite [extracellular space] ⇌ Nitrite [periplasm]

303. nitrite transport in via proton symport, irreversible, periplasmatic
   H+ [periplasm] + Nitrite [periplasm] → H+ [cytosol] + Nitrite [cytosol]

304. nitrate transport in via nitrite antiport, periplasmatic
   Nitrite [cytosol] + Nitrate [periplasm] → Nitrite [periplasm] + Nitrate [cytosol]

305. Nitrate diffusion extracellular to periplasm
   Nitrate [extracellular space] ⇌ Nitrate [periplasm]

306. nitrate transport in via proton symport, periplasmatic
   H+ [periplasm] + Nitrate [periplasm] → H+ [cytosol] + Nitrate [cytosol]

307. Nitrazepam, Benzalin, Neozepam diffusion extracellular to periplasm
   Nitrazepam, Benzalin, Neozepam [extracellular space] ⇌ Nitrazepam, Benzalin, Neozepam [periplasm]

308. O2 transport in via diffusion, periplasmatic
   O2 [periplasm] → O2 [cytosol]

309. O2 diffusion extracellular to periplasm
   O2 [extracellular space] ⇌ O2 [periplasm]

310. Oxaloacetate diffusion extracellular to periplasm, EC 5.3.2.2
   Oxaloacetate [extracellular space] ⇌ Oxaloacetate [periplasm]

311. Oxaloacetate transport in via proton symport reversible, periplasmatic
   H+ [periplasm] + Oxaloacetate [periplasm] ⇌ H+ [cytosol] + Oxaloacetate [cytosol]

312. octadecanoate (n-C18:0) diffusion extracellular to periplasm
   octadecanoate (n-C18:0) [extracellular space] ⇌ octadecanoate (n-C18:0) [periplasm]

313. Octadecanoate transport via proton symport, periplasmatic
   H+ [periplasm] + octadecanoate (n-C18:0) [periplasm] → H+ [cytosol] + octadecanoate (n-C18:0) [cytosol]

314. Oxalate secretion by diffusion, periplasmatic
   oxalate(2-) [cytosol] → oxalate(2-) [periplasm]

315. oxalate(2-) diffusion extracellular to periplasm
   oxalate(2-) [extracellular space] ⇌ oxalate(2-) [periplasm]

316. Lead diffusion extracellular to periplasm
   Lead [extracellular space] ⇌ Lead [periplasm]

317. Lead (Pb+2) ABC transporter, periplasmatic
   ATP [cytosol] + H2O [cytosol] + Lead [cytosol] → ADP [cytosol] + H+ [cytosol] + Lead [periplasm] + phosphate [cytosol]

318. p-Cresol diffusion extracellular to periplasm
   p-Cresol [extracellular space] ⇌ p-Cresol [periplasm]

319. p-cresol transport via proton symport, periplasmatic
   H+ [periplasm] + p-Cresol [periplasm] ⇌ H+ [cytosol] + p-Cresol [cytosol]

320. Protoheme diffusion extracellular to periplasm
   Protoheme [extracellular space] ⇌ Protoheme [periplasm]

321. Heme transport via ABC system, periplasmatic
   ATP [cytosol] + H2O [cytosol] + Protoheme [periplasm] → ADP [cytosol] + H+ [cytosol] + Protoheme [cytosol] + phosphate [cytosol]

322. L-phenylalanine diffusion extracellular to periplasm
   L-phenylalanine [extracellular space] ⇌ L-phenylalanine [periplasm]

323. L-phenylalanine transport via proton symport, periplasmatic
   H+ [periplasm] + L-phenylalanine [periplasm] → H+ [cytosol] + L-phenylalanine [cytosol]

324. Transport of L-Phenylalanine  via Diffusion, periplasmatic
   L-phenylalanine [periplasm] ⇌ L-phenylalanine [cytosol]

325. Pimelate diffusion extracellular to periplasm
   Pimelate [extracellular space] ⇌ Pimelate [periplasm]

326. pimelate transport via diffusion, reversible, periplasmatic
   Pimelate [periplasm] ⇌ Pimelate [cytosol]

327. phosphate transport via ABC system, periplasmatic
   ATP [cytosol] + H2O [cytosol] + phosphate [periplasm] → ADP [cytosol] + H+ [cytosol] + 2 phosphate [cytosol]

328. PIt6b irreversible, periplasmatic
   H+ [periplasm] + phosphate [periplasm] → H+ [cytosol] + phosphate [cytosol]

329. PIt7ir, periplasmatic
   3 Sodium [periplasm] + phosphate [periplasm] → 3 Sodium [cytosol] + phosphate [cytosol]

330. hydrogenphosphate diffusion extracellular to periplasm
   phosphate [extracellular space] ⇌ phosphate [periplasm]

331. (R)-Pantothenate diffusion extracellular to periplasm
   (R)-Pantothenate [extracellular space] ⇌ (R)-Pantothenate [periplasm]

332. Pantothenate sodium symporter, periplasmatic
   Sodium [periplasm] + (R)-Pantothenate [periplasm] → Sodium [cytosol] + (R)-Pantothenate [cytosol]

333. Propionate transport via proton symport reversible, periplasmatic
   H+ [cytosol] + Propionate [cytosol] ⇌ H+ [periplasm] + Propionate [periplasm]

334. propionate diffusion extracellular to periplasm
   Propionate [extracellular space] ⇌ Propionate [periplasm]

335. Diphosphate export via proton symport, periplasmatic
   H+ [cytosol] + Diphosphate [cytosol] → H+ [periplasm] + Diphosphate [periplasm]

336. Diphosphate diffusion extracellular to periplasm
   Diphosphate [extracellular space] ⇌ Diphosphate [periplasm]

337. Phenylpropanoate diffusion extracellular to periplasm
   Phenylpropanoate [extracellular space] ⇌ Phenylpropanoate [periplasm]

338. 3-phenylpropionate transport via proton symport, reversible, periplasmatic
   H+ [periplasm] + Phenylpropanoate [periplasm] ⇌ H+ [cytosol] + Phenylpropanoate [cytosol]

339. L-proline diffusion extracellular to periplasm
   L-proline [extracellular space] ⇌ L-proline [periplasm]

340. Transport of Proline via Pat4, periplasmatic
   L-proline [periplasm] ⇌ L-proline [cytosol]

341. L-proline transport via ABC system, periplasmatic
   ATP [cytosol] + H2O [cytosol] + L-proline [periplasm] → ADP [cytosol] + H+ [cytosol] + phosphate [cytosol] + L-proline [cytosol]

342. L proline transport in via proton symport, periplasmatic
   H+ [periplasm] + L-proline [periplasm] → H+ [cytosol] + L-proline [cytosol]

343. Na+/Proline-L Symporter, periplasmatic
   Sodium [periplasm] + L-proline [periplasm] → Sodium [cytosol] + L-proline [cytosol]

344. Putrescine diffusion extracellular to periplasm
   Putrescine [extracellular space] ⇌ Putrescine [periplasm]

345. Putrescine-ABC transport, periplasmatic, EC 3.6.3.31
   ATP [cytosol] + H2O [cytosol] + Putrescine [periplasm] → ADP [cytosol] + H+ [cytosol] + phosphate [cytosol] + Putrescine [cytosol]

346. putrescine transport in via proton symport, periplasmatic
   H+ [periplasm] + Putrescine [periplasm] → H+ [cytosol] + Putrescine [cytosol]

347. pyruvate diffusion extracellular to periplasm
   Pyruvate [extracellular space] ⇌ Pyruvate [periplasm]

348. Riboflavin diffusion extracellular to periplasm
   Riboflavin [extracellular space] ⇌ Riboflavin [periplasm]

349. riboflavin transport in via proton symport reversible, periplasmatic
   H+ [periplasm] + Riboflavin [periplasm] ⇌ H+ [cytosol] + Riboflavin [cytosol]

350. D-ribose diffusion extracellular to periplasm
   D-ribose [extracellular space] ⇌ D-ribose [periplasm]

351. D-ribose transport via ABC system, periplasmatic, EC 3.6.3.17
   ATP [cytosol] + H2O [cytosol] + D-ribose [periplasm] → ADP [cytosol] + H+ [cytosol] + phosphate [cytosol] + D-ribose [cytosol]

352. D-ribose transport out via ABC system, periplasmatic
   ATP [cytosol] + H2O [cytosol] + D-ribose [cytosol] → ADP [cytosol] + H+ [cytosol] + phosphate [cytosol] + D-ribose [periplasm]

353. L-Rhamnose diffusion extracellular to periplasm
   L-Rhamnose [extracellular space] ⇌ L-Rhamnose [periplasm]

354. L-rhamnose transport via proton symport, periplasmatic
   H+ [periplasm] + L-Rhamnose [periplasm] ⇌ H+ [cytosol] + L-Rhamnose [cytosol]

355. Salicin diffusion extracellular to periplasm
   Salicin [extracellular space] ⇌ Salicin [periplasm]

356. salicin transport via PEP:Pyr PTS, periplasmatic
   Phosphoenolpyruvate [cytosol] + Salicin [periplasm] → Pyruvate [cytosol] + Salicin 6-phosphate [cytosol]

357. D-glucitol diffusion extracellular to periplasm
   D-glucitol [extracellular space] ⇌ D-glucitol [periplasm]

358. D sorbitol transport via PEPPyr PTS, periplasmatic
   Phosphoenolpyruvate [cytosol] + D-glucitol [periplasm] → Pyruvate [cytosol] + D-Sorbitol 6-phosphate [cytosol]

359. D sorbitol transport in via proton symport, periplasmatic
   H+ [periplasm] + D-glucitol [periplasm] ⇌ H+ [cytosol] + D-glucitol [cytosol]

360. selenite diffusion extracellular to periplasm
   selenite [extracellular space] ⇌ selenite [periplasm]

361. selenate diffusion extracellular to periplasm
   selenate [extracellular space] ⇌ selenate [periplasm]

362. D-serine diffusion extracellular to periplasm
   D-serine [extracellular space] ⇌ D-serine [periplasm]

363. d_Serine transport via proton symport, periplasmatic
   H+ [periplasm] + D-serine [periplasm] ⇌ H+ [cytosol] + D-serine [cytosol]

364. L-serine diffusion extracellular to periplasm
   L-serine [extracellular space] ⇌ L-serine [periplasm]

365. Major Facilitator (Mfs) Tcdb:2.A.18.8.1, periplasmatic
   H+ [periplasm] + L-serine [periplasm] → H+ [cytosol] + L-serine [cytosol]

366. Major Facilitator (Mfs) Tcdb:2.A.1.44.1, periplasmatic
   L-serine [periplasm] ⇌ L-serine [cytosol]

367. Siroheme diffusion extracellular to periplasm
   Siroheme [extracellular space] ⇌ Siroheme [periplasm]

368. Siroheme transport via ABC system, periplasmatic
   ATP [cytosol] + H2O [cytosol] + Siroheme [periplasm] → ADP [cytosol] + H+ [cytosol] + phosphate [cytosol] + Siroheme [cytosol]

369. sulfate diffusion extracellular to periplasm
   sulfate [extracellular space] ⇌ sulfate [periplasm]

370. sulfate transport via ABC system, periplasmatic, EC 3.6.3.25
   ATP [cytosol] + H2O [cytosol] + sulfate [periplasm] → ADP [cytosol] + H+ [cytosol] + phosphate [cytosol] + sulfate [cytosol]

371. Spermidine diffusion extracellular to periplasm
   Spermidine [extracellular space] ⇌ Spermidine [periplasm]

372. spermidine transport via ABC system, periplasmatic, EC 3.6.3.31
   ATP [cytosol] + H2O [cytosol] + Spermidine [periplasm] → ADP [cytosol] + H+ [cytosol] + phosphate [cytosol] + Spermidine [cytosol]

373. Sucrose diffusion extracellular to periplasm
   Sucrose [extracellular space] ⇌ Sucrose [periplasm]

374. sucrose transport via PEP:Pyr PTS, periplasmatic
   Phosphoenolpyruvate [cytosol] + Sucrose [periplasm] → Pyruvate [cytosol] + Sucrose 6-phosphate [cytosol]

375. Thiamin diffusion extracellular to periplasm
   Thiamin [extracellular space] ⇌ Thiamin [periplasm]

376. thiamine transport via ABC system, periplasmatic
   ATP [cytosol] + H2O [cytosol] + Thiamin [periplasm] → ADP [cytosol] + H+ [cytosol] + phosphate [cytosol] + Thiamin [cytosol]

377. L-threonine diffusion extracellular to periplasm
   L-threonine [extracellular space] ⇌ L-threonine [periplasm]

378. L-threonine reversible transport via proton symport, periplasmatic
   H+ [periplasm] + L-threonine [periplasm] ⇌ H+ [cytosol] + L-threonine [cytosol]

379. Trimethylamine N-oxide diffusion extracellular to periplasm
   Trimethylamine N-oxide [extracellular space] ⇌ Trimethylamine N-oxide [periplasm]

380. trimethylamine diffusion extracellular to periplasm
   trimethylamine [extracellular space] ⇌ trimethylamine [periplasm]

381. Trehalose diffusion extracellular to periplasm
   Trehalose [extracellular space] ⇌ Trehalose [periplasm]

382. trehalose transport via PEP:Pyr PTS, periplasmatic, EC 2.7.1.69
   Phosphoenolpyruvate [cytosol] + Trehalose [periplasm] → Pyruvate [cytosol] + alpha,alpha-Trehalose 6-phosphate [cytosol]

383. L-tryptophan diffusion extracellular to periplasm
   L-tryptophan [extracellular space] ⇌ L-tryptophan [periplasm]

384. L-tryptophan reversible transport via proton symport, periplasmatic
   H+ [periplasm] + L-tryptophan [periplasm] ⇌ H+ [cytosol] + L-tryptophan [cytosol]

385. thiosulfate(2-) diffusion extracellular to periplasm
   thiosulfate(2-) [extracellular space] ⇌ thiosulfate(2-) [periplasm]

386. thiosulfate transport via ABC system, periplasmatic, EC 3.6.3.25
   ATP [cytosol] + H2O [cytosol] + thiosulfate(2-) [periplasm] → ADP [cytosol] + H+ [cytosol] + phosphate [cytosol] + thiosulfate(2-) [cytosol]

387. tetradecanoate (n-C14:0) diffusion extracellular to periplasm
   tetradecanoate (n-C14:0) [extracellular space] ⇌ tetradecanoate (n-C14:0) [periplasm]

388. Tetradecanoate transport via proton symport, periplasmatic
   H+ [periplasm] + tetradecanoate (n-C14:0) [periplasm] → H+ [cytosol] + tetradecanoate (n-C14:0) [cytosol]

389. L-tyrosine diffusion extracellular to periplasm
   L-tyrosine [extracellular space] ⇌ L-tyrosine [periplasm]

390. L-tyrosine reversible transport via proton symport, periplasmatic
   H+ [periplasm] + L-tyrosine [periplasm] ⇌ H+ [cytosol] + L-tyrosine [cytosol]

391. uracil diffusion extracellular to periplasm
   uracil [extracellular space] ⇌ uracil [periplasm]

392. uracil transport in via proton symport, periplasmatic
   H+ [periplasm] + uracil [periplasm] → H+ [cytosol] + uracil [cytosol]

393. L-valine diffusion extracellular to periplasm
   L-valine [extracellular space] ⇌ L-valine [periplasm]

394. L-valine transport via ABC system, periplasmatic
   ATP [cytosol] + H2O [cytosol] + L-valine [periplasm] → ADP [cytosol] + H+ [cytosol] + phosphate [cytosol] + L-valine [cytosol]

395. L-valine reversible transport via proton symport, periplasmatic
   H+ [periplasm] + L-valine [periplasm] ⇌ H+ [cytosol] + L-valine [cytosol]

396. Xanthine diffusion extracellular to periplasm
   Xanthine [extracellular space] ⇌ Xanthine [periplasm]

397. xanthine transport in via proton symport, periplasmatic
   H+ [periplasm] + Xanthine [periplasm] → H+ [cytosol] + Xanthine [cytosol]

398. xanthosine diffusion extracellular to periplasm
   xanthosine [extracellular space] ⇌ xanthosine [periplasm]

399. Xanthosine transport via proton symport (periplasm), periplasmatic
   H+ [periplasm] + xanthosine [periplasm] ⇌ H+ [cytosol] + xanthosine [cytosol]

400. aldehydo-D-xylose diffusion extracellular to periplasm
   aldehydo-D-xylose [extracellular space] ⇌ aldehydo-D-xylose [periplasm]

401. D-xylose transport via ABC system, periplasmatic
   ATP [cytosol] + H2O [cytosol] + aldehydo-D-xylose [periplasm] → ADP [cytosol] + H+ [cytosol] + phosphate [cytosol] + aldehydo-D-xylose [cytosol]

402. D-Xylose Reversible Transport, periplasmatic
   aldehydo-D-xylose [periplasm] ⇌ aldehydo-D-xylose [cytosol]

403. Zinc diffusion extracellular to periplasm
   Zinc [extracellular space] ⇌ Zinc [periplasm]

404. zinc transport via ABC system, periplasmatic, EC 3.6.3.5
   ATP [cytosol] + H2O [cytosol] + Zinc [periplasm] → ADP [cytosol] + H+ [cytosol] + phosphate [cytosol] + Zinc [cytosol]

Subsystem: Transport, periplasmatic